Cobalamin transport and metabolism - Cutibacterium acnes hdn-1
KEGG pathway pacn04980
Organism: Cutibacterium acnes hdn-1 (Prokaryotes > Bacteria > Actinomycetota > Cutibacterium)
Projected from a reference pathway through KEGG orthologs, so not all of it need apply to this organism.
Only part of this genome's gene assignments is listed here.
Class: Organismal Systems > Digestive system

## Interactions and regulation (reference wiring, genes placed by orthology)
- Key: -> activation, -| inhibition, => induced expression, =| repressed expression, --- binding, -+- dissociation, ..> indirect effect, -/- lost interaction, ... state change.
- TIA1EST1_06115 [MMAB] -> Cob(II)alamin (binding/association)
- Cobamide coenzyme -> TIA1EST1_03030 [MUT]/TIA1EST1_03035 [MUT]

## Genes
- TIA1EST1_06115: cob(I)yrinic acid a,c-diamide adenosyltransferase [K00798; EC 2.5.1.17]
- TIA1EST1_03030: methylmalonyl-CoA mutase [K01847; EC 5.4.99.2]
- TIA1EST1_03035: methylmalonyl-CoA mutase [K01847; EC 5.4.99.2]
